One subsystem of Path2Models BMID000000142612, a genome-scale metabolic model of Neisseria meningitidis serogroup B (strain NZ-05/33): 15 reactions and 12 genes.
The model assigns no subsystems; reactions are grouped by the KEGG pathway of their KEGG reaction, so a group may be only a fragment of its pathway. Arrows are two-way because the pipeline did not curate directions.

1. 7,8-Diaminononanoate:carbon-dioxide cyclo-ligase, EC 6.3.3.3
   3 H(+) + dethiobiotin(1-) + ADP + phosphate <-> 7,8-diaminononanoate cation + CO(2) + ATP  (intracellular)
   Genes: NMBNZ0533_0783
   KEGG R03182

2. 6-Carboxyhexanoyl-CoA:L-alanine C-carboxyhexanoyltransferase (decarboxylating), EC 2.3.1.47
   H(+) + L-alanine zwitterion + pimeloyl-CoA(5-) <-> 8-amino-7-oxononanoic acid zwitterion + CoA + CO(2)  (intracellular)
   Genes: NMBNZ0533_1779
   KEGG R03210

3. S-Adenosyl-L-methionine:8-amino-7-oxononanoate aminotransferase, EC 2.6.1.62
   8-amino-7-oxononanoic acid zwitterion + S-adenosyl-L-methionine <-> 7,8-diaminononanoate cation + S-adenosyl-4-methylthio-2-oxobutanoate  (intracellular)
   Genes: NMBNZ0533_0782
   KEGG R03231

4. RXN-11484.c, EC 2.3.1.47
   8-amino-7-oxononanoic acid zwitterion + CO(2) + holo-[acyl-carrier protein] <-> Pimelyl-[acyl-carrier protein] + L-alanine zwitterion  (intracellular)
   Genes: NMBNZ0533_1779
   KEGG R10124

5. pimelyl-[acyl-carrier protein] methyl ester hydrolase, EC 3.1.1.85
   Pimelyl-[acyl-carrier protein] + methanol <-> Pimelyl-[acyl-carrier protein] methyl ester + H2O  (intracellular)
   Genes: NMBNZ0533_0271 or NMBNZ0533_1778
   KEGG R09725

6. pimelyl-[acyl-carrier protein]-methyl-ester:NADP+ oxidoreductase, EC 1.3.1.10
   H(+) + NADPH + Enoylpimeloyl-[acp] methyl ester <-> Pimelyl-[acyl-carrier protein] methyl ester + NADP(+)  (intracellular)
   Genes: NMBNZ0533_1909
   KEGG R10122

7. 3-hydroxyglutaryl-[acp]-methyl-ester:NADP+ oxidoreductase, EC 1.1.1.100
   H(+) + NADPH + 3-Ketoglutaryl-[acp] methyl ester <-> NADP(+) + 3-Hydroxyglutaryl-[acp] methyl ester  (intracellular)
   Genes: NMBNZ0533_0408
   KEGG R10116

8. 3-hydroxyglutaryl-[acp]-methyl-ester hydro-lyase, EC 4.2.1.59
   H2O + Enoylglutaryl-[acp] methyl ester <-> 3-Hydroxyglutaryl-[acp] methyl ester  (intracellular)
   Genes: NMBNZ0533_0183
   KEGG R10117

9. glutaryl-[acp]-methyl-ester:NADP+ oxidoreductase, EC 1.3.1.10
   H(+) + NADPH + Enoylglutaryl-[acp] methyl ester <-> NADP(+) + Glutaryl-[acp] methyl ester  (intracellular)
   Genes: NMBNZ0533_1909
   KEGG R10118

10. glutaryl-[acp]-methyl-ester:malonyl-[acyl-carrier protein] C-acyltransferase (decarboxylating), EC 2.3.1.179, 2.3.1.41
   CO(2) + holo-[acyl-carrier protein] + 3-Ketopimeloyl-[acp] methyl ester <-> carboxyacetyl-[acyl-carrier protein] + Glutaryl-[acp] methyl ester  (intracellular)
   Genes: NMBNZ0533_0225 or NMBNZ0533_1678
   KEGG R10119

11. S-adenosyl-L-methionine:malonyl-CoA O-methyltransferase, EC 2.1.1.197
   H(+) + S-adenosyl-L-homocysteine + Malonyl-[acp] methyl ester <-> S-adenosyl-L-methionine + carboxyacetyl-[acyl-carrier protein]  (intracellular)
   Genes: NMBNZ0533_1777
   KEGG R09543

12. dethiobiotin:sulfur sulfurtransferase, EC 2.8.1.6
   2 H(+) + dethiobiotin(1-) + 2 S-adenosyl-L-methionine + 2 e(-) + a sulfur acceptor <-> biotin + 2 5'-deoxyadenosine + 2 L-methionine zwitterion  (intracellular)
   Genes: NMBNZ0533_1158
   KEGG R01078

13. malonyl-[acyl-carrier protein]-methyl-ester:malonyl-[acyl-carrier protein] C-acyltransferase, EC 2.3.1.179, 2.3.1.41
   CO(2) + holo-[acyl-carrier protein] + 3-Ketoglutaryl-[acp] methyl ester <-> carboxyacetyl-[acyl-carrier protein] + Malonyl-[acp] methyl ester  (intracellular)
   Genes: NMBNZ0533_0225 or NMBNZ0533_1678
   KEGG R10115

14. 3-hydroxypimeloyl-[acp]-methyl-ester:NADP+ oxidoreductase, EC 1.1.1.100
   H(+) + NADPH + 3-Ketopimeloyl-[acp] methyl ester <-> NADP(+) + 3-Hydroxypimeloyl-[acp] methyl ester  (intracellular)
   Genes: NMBNZ0533_0408
   KEGG R10120

15. 3-hydroxypimeloyl-[acp]-methyl-ester hydro-lyase, EC 4.2.1.59
   H2O + Enoylpimeloyl-[acp] methyl ester <-> 3-Hydroxypimeloyl-[acp] methyl ester  (intracellular)
   Genes: NMBNZ0533_0183
   KEGG R10121

Subsystem: Biotin metabolism